# Biosynthesis of secondary metabolites - Actinidia eriantha (wild kiwifruit) (part 1 of 6)
KEGG pathway aew01110
Organism: Actinidia eriantha (wild kiwifruit) (Eukaryotes > Plants > Eudicots > Actinidiaceae)
The steps and any description are KEGG's general ones. This genome's genes are matched to them by orthology.
Class: Pathway map

[Phytosterol biosynthesis, squalene 2,3-epoxide => campesterol/sitosterol (module M00917, complete in this genome)]
1) (S)-2,3-Epoxysqualene <=> Cycloartenol (R03200, EC 5.4.99.8). Catalysed by cycloartenol synthase: CAS1 (130782041), 130784541.
2) Cycloartenol <=> 24-Methylidenecycloartanol. Cycloartenol + S-Adenosyl-L-methionine <=> 24-Methylidenecycloartanol + S-Adenosyl-L-homocysteine (R07481, EC 2.1.1.41). Catalysed by sterol 24-C-methyltransferase: 130756790, 130780608, 130782335.
3) 24-Methylidenecycloartanol <=> 3beta-Hydroxy-4beta,14alpha-dimethyl-9beta,19-cyclo-5alpha-ergost-24(24(1))-en-4alpha-carboxylate. 24-Methylidenecycloartanol + 6 Ferrocytochrome b5 + 3 Oxygen + 6 H+ <=> 3beta-Hydroxy-4beta,14alpha-dimethyl-9beta,19-cyclo-5alpha-ergost-24(24(1))-en-4alpha-carboxylate + 6 Ferricytochrome b5 + 4 H2O (R12377, EC 1.14.18.10). Catalysed by plant 4,4-dimethylsterol C-4alpha-methyl-monooxygenase: 130752757, 130782611, 130793079.
4) 3beta-Hydroxy-4beta,14alpha-dimethyl-9beta,19-cyclo-5alpha-ergost-24(24(1))-en-4alpha-carboxylate <=> Cycloeucalenone. 3beta-Hydroxy-4beta,14alpha-dimethyl-9beta,19-cyclo-5alpha-ergost-24(24(1))-en-4alpha-carboxylate + NAD+ <=> Cycloeucalenone + NADH + CO2 + H+ (R12371, EC 1.1.1.418). Catalysed by plant 3beta-hydroxysteroid-4alpha-carboxylate 3-dehydrogenase: 130757565, 130774034, 130776512, 130781978, 130789931.
5) Cycloeucalenone <=> Cycloeucalenol. Reaction R12399. No gene is listed for this step.
6) Cycloeucalenol <=> Obtusifoliol (R03775, EC 5.5.1.9). Catalysed by cycloeucalenol cycloisomerase: 130767397, 130796454.
7) Obtusifoliol <=> 4alpha-Methyl-5alpha-ergosta-8,14,24(28)-trien-3beta-ol. Obtusifoliol + 3 [Reduced NADPH---hemoprotein reductase] + 3 Oxygen <=> 4alpha-Methyl-5alpha-ergosta-8,14,24(28)-trien-3beta-ol + Formate + 3 [Oxidized NADPH---hemoprotein reductase] + 4 H2O (R05731, EC 1.14.14.154). Catalysed by sterol 14alpha-demethylase: 130772574, 130791932.
8) 4alpha-Methyl-5alpha-ergosta-8,14,24(28)-trien-3beta-ol <=> 4alpha-Methylfecosterol. 4alpha-Methyl-5alpha-ergosta-8,14,24(28)-trien-3beta-ol + NADPH + H+ <=> 4alpha-Methylfecosterol + NADP+ (R07483, EC 1.3.1.70). Catalysed by Delta14-sterol reductase: FK (130760333).
9) 4alpha-Methylfecosterol <=> 24-Methylenelophenol (R07484, EC 5.3.3.5). Catalysed by cholestenol Delta-isomerase: HYD1 (130778950).
10) 24-Methylenelophenol <=> 24-Ethylidenelophenol. S-Adenosyl-L-methionine + 24-Methylenelophenol <=> S-Adenosyl-L-homocysteine + 24-Ethylidenelophenol (R05776, EC 2.1.1.143). Catalysed by 24-methylenesterol C-methyltransferase: SMT2 (130758286), 130779951.
11) 24-Ethylidenelophenol <=> 4alpha-Carboxy-stigmasta-7,24(24(1))-dien-3beta-ol. 24-Ethylidenelophenol + 6 Ferrocytochrome b5 + 3 Oxygen + 6 H+ <=> 4alpha-Carboxy-stigmasta-7,24(24(1))-dien-3beta-ol + 6 Ferricytochrome b5 + 4 H2O (R12379, EC 1.14.18.11). Catalysed by plant 4alpha-monomethylsterol monooxygenase: 130761028, 130790545.
12) 4alpha-Carboxy-stigmasta-7,24(24(1))-dien-3beta-ol <=> Avenastenone. 4alpha-Carboxy-stigmasta-7,24(24(1))-dien-3beta-ol + NAD+ <=> Avenastenone + NADH + CO2 + H+ (R12376, EC 1.1.1.418). Catalysed by plant 3beta-hydroxysteroid-4alpha-carboxylate 3-dehydrogenase: 130757565, 130774034, 130776512, 130781978, 130789931.
13) Avenastenone <=> Delta7-Avenasterol. Reaction R12401. No gene is listed for this step.
14) Delta7-Avenasterol <=> 5-Dehydroavenasterol. Delta7-Avenasterol + 2 Ferrocytochrome b5 + Oxygen + 2 H+ <=> 5-Dehydroavenasterol + 2 Ferricytochrome b5 + 2 H2O (R07486, EC 1.14.19.20). Catalysed by Delta7-sterol 5-desaturase: 130768661, 130773952, 130778324.
15) 5-Dehydroavenasterol <=> Isofucosterol (R07487, EC 1.3.1.21). Catalysed by 7-dehydrocholesterol reductase: DWF5 (130762528).
16) Isofucosterol <=> beta-Sitosterol. Isofucosterol + NADPH + H+ <=> beta-Sitosterol + NADP+ (R07488, EC 1.3.1.-). Catalysed by Delta24-sterol reductase: DWF1 (130769353).
17) From the product of step 9: 24-Methylenelophenol <=> 3beta-Hydroxyergosta-7,24(24(1))-dien-4alpha-carboxylate. 24-Methylenelophenol + 6 Ferrocytochrome b5 + 3 Oxygen + 6 H+ <=> 3beta-Hydroxyergosta-7,24(24(1))-dien-4alpha-carboxylate + 6 Ferricytochrome b5 + 4 H2O (R12378, EC 1.14.18.11). Catalysed by plant 4alpha-monomethylsterol monooxygenase: 130761028, 130790545.
18) 3beta-Hydroxyergosta-7,24(24(1))-dien-4alpha-carboxylate <=> Episterone. 3beta-Hydroxyergosta-7,24(24(1))-dien-4alpha-carboxylate + NAD+ <=> Episterone + NADH + CO2 + H+ (R12375, EC 1.1.1.418). Catalysed by plant 3beta-hydroxysteroid-4alpha-carboxylate 3-dehydrogenase: 130757565, 130774034, 130776512, 130781978, 130789931.
19) Episterone <=> Episterol. Reaction R12400. No gene is listed for this step.
20) Episterol <=> 5-Dehydroepisterol. Episterol + 2 Ferrocytochrome b5 + Oxygen + 2 H+ <=> 5-Dehydroepisterol + 2 Ferricytochrome b5 + 2 H2O (R07491, EC 1.14.19.20). Catalysed by Delta7-sterol 5-desaturase: 130768661, 130773952, 130778324.
21) 5-Dehydroepisterol <=> 24-Methylenecholesterol (R07492, EC 1.3.1.21). Catalysed by 7-dehydrocholesterol reductase: DWF5.
22) 24-Methylenecholesterol <=> Campesterol. 24-Methylenecholesterol + NADPH + H+ <=> Campesterol + NADP+ (R07493, EC 1.3.1.-). Catalysed by Delta24-sterol reductase: DWF1.

[Jasmonic acid biosynthesis (module M00113, complete in this genome)]
1) (9Z,12Z,15Z)-Octadecatrienoic acid <=> 13(S)-HPOT. (9Z,12Z,15Z)-Octadecatrienoic acid + Oxygen <=> 13(S)-HPOT (R07869, EC 1.13.11.12). Catalysed by lipoxygenase: 130762850, 130769686, 130770348, 130770637, 130771080, LOX6 (130779796), 130781861.
2) 13(S)-HPOT <=> (9Z,15Z)-(13S)-12,13-Epoxyoctadeca-9,11,15-trienoic acid. 13(S)-HPOT <=> (9Z,15Z)-(13S)-12,13-Epoxyoctadeca-9,11,15-trienoic acid + H2O (R07863, EC 4.2.1.92). Catalysed by hydroperoxide dehydratase: 130758089, 130787469, 130787781, 130788113.
3) (9Z,15Z)-(13S)-12,13-Epoxyoctadeca-9,11,15-trienoic acid <=> (9S,13S,15Z)-12-Oxophyto-10,15-dienoate (R03402, EC 5.3.99.6). Catalysed by allene oxide cyclase: 130768173, 130768765, 130778102.
4) (9S,13S,15Z)-12-Oxophyto-10,15-dienoate <=> (9S,13S,15Z)-12-Oxo-10,11-dihydrophyto-15-enoate. (9S,13S,15Z)-12-Oxo-10,11-dihydrophyto-15-enoate + NADP+ <=> (9S,13S,15Z)-12-Oxophyto-10,15-dienoate + NADPH + H+ (R03401, EC 1.3.1.42). Catalysed by 12-oxophytodienoic acid reductase: 130755666, 130775857, 130782127, 130782667, 130783232, 130783835, 130783836, OPR3 (130785383), 130786688, 130786690.
5) (9S,13S,15Z)-12-Oxo-10,11-dihydrophyto-15-enoate <=> OPC8-CoA. Reaction R07887. No gene is listed for this step.
6) OPC8-CoA <=> trans-2-Enoyl-OPC8-CoA. OPC8-CoA + FAD <=> trans-2-Enoyl-OPC8-CoA + FADH2 (R07888, EC 1.3.3.6). Catalysed by acyl-CoA oxidase: 130751978, 130753427, ACX2 (130769356), ACX4 (130782027), 130789298.
7) trans-2-Enoyl-OPC8-CoA <=> 3-Oxo-OPC8-CoA. 3-Hydroxy-OPC8-CoA <=> trans-2-Enoyl-OPC8-CoA + H2O (R07889, EC 4.2.1.17). Catalysed by enoyl-CoA hydratase/3-hydroxyacyl-CoA dehydrogenase: 130756577, 130764192, 130772488, AIM1 (130785250). Alternatively: 3-Hydroxy-OPC8-CoA + NAD+ <=> 3-Oxo-OPC8-CoA + NADH + H+ (R07890, EC 1.1.1.211, 1.1.1.35). Catalysed by enoyl-CoA hydratase/3-hydroxyacyl-CoA dehydrogenase: 130756577, 130764192, 130772488, AIM1.
8) 3-Oxo-OPC8-CoA <=> OPC6-CoA. OPC6-CoA + Acetyl-CoA <=> CoA + 3-Oxo-OPC8-CoA (R07891, EC 2.3.1.16). Catalysed by acetyl-CoA acyltransferase 1: 130750015, 130759669, 130770736.
9) OPC6-CoA <=> trans-2-Enoyl-OPC6-CoA. OPC6-CoA + FAD <=> trans-2-Enoyl-OPC6-CoA + FADH2 (R07892, EC 1.3.3.6). Catalysed by acyl-CoA oxidase: 130751978, 130753427, ACX2, ACX4, 130789298.
10) trans-2-Enoyl-OPC6-CoA <=> 3-Oxo-OPC6-CoA. 3-Hydroxy-OPC6-CoA <=> trans-2-Enoyl-OPC6-CoA + H2O (R07893, EC 4.2.1.17). Catalysed by enoyl-CoA hydratase/3-hydroxyacyl-CoA dehydrogenase: 130756577, 130764192, 130772488, AIM1. Alternatively: 3-Hydroxy-OPC6-CoA + NAD+ <=> 3-Oxo-OPC6-CoA + NADH + H+ (R07894, EC 1.1.1.211, 1.1.1.35). Catalysed by enoyl-CoA hydratase/3-hydroxyacyl-CoA dehydrogenase: 130756577, 130764192, 130772488, AIM1.
11) 3-Oxo-OPC6-CoA <=> OPC4-CoA. OPC4-CoA + Acetyl-CoA <=> CoA + 3-Oxo-OPC6-CoA (R07895, EC 2.3.1.16). Catalysed by acetyl-CoA acyltransferase 1: 130750015, 130759669, 130770736.
12) OPC4-CoA <=> trans-2-Enoyl-OPC4-CoA. OPC4-CoA + FAD <=> trans-2-Enoyl-OPC4-CoA + FADH2 (R07896, EC 1.3.3.6). Catalysed by acyl-CoA oxidase: 130751978, 130753427, ACX2, ACX4, 130789298.
13) trans-2-Enoyl-OPC4-CoA <=> 3-Oxo-OPC4-CoA. 3-Hydroxy-OPC4-CoA <=> trans-2-Enoyl-OPC4-CoA + H2O (R07897, EC 4.2.1.17). Catalysed by enoyl-CoA hydratase/3-hydroxyacyl-CoA dehydrogenase: 130756577, 130764192, 130772488, AIM1. Alternatively: 3-Hydroxy-OPC4-CoA + NAD+ <=> 3-Oxo-OPC4-CoA + NADH + H+ (R07898, EC 1.1.1.211, 1.1.1.35). Catalysed by enoyl-CoA hydratase/3-hydroxyacyl-CoA dehydrogenase: 130756577, 130764192, 130772488, AIM1.
14) 3-Oxo-OPC4-CoA <=> (+)-7-Isojasmonic acid CoA. (+)-7-Isojasmonic acid CoA + Acetyl-CoA <=> CoA + 3-Oxo-OPC4-CoA (R07899, EC 2.3.1.16). Catalysed by acetyl-CoA acyltransferase 1: 130750015, 130759669, 130770736.
15) (+)-7-Isojasmonic acid CoA => (+)-7-Isojasmonic acid. Reaction R07902. No gene is listed for this step.

[Monolignol biosynthesis, phenylalanine/tyrosine => monolignol (module M00039, complete in this genome)]
1) L-Phenylalanine <=> trans-Cinnamate. L-Phenylalanine <=> trans-Cinnamate + Ammonia (R00697, EC 4.3.1.24). Catalysed by phenylalanine ammonia-lyase: 130753481, 130753571, 130764547, 130767957, 130770795, 130771720, 130795441.
2) trans-Cinnamate <=> 4-Coumarate. trans-Cinnamate + [Reduced NADPH---hemoprotein reductase] + Oxygen <=> 4-Coumarate + [Oxidized NADPH---hemoprotein reductase] + H2O (R02253, EC 1.14.14.91). Catalysed by trans-cinnamate 4-monooxygenase: 130769778, 130782095, 130795822.
3) New starting compound: L-Tyrosine <=> 4-Coumarate. Reaction R00737. No gene is listed for this step.
4) 4-Coumarate <=> p-Coumaroyl-CoA. ATP + 4-Coumarate + CoA <=> AMP + Diphosphate + p-Coumaroyl-CoA (R01616, EC 6.2.1.12). Catalysed by 4-coumarate--CoA ligase: 130760605, 130763158, 130764968, 130765850, 130766995, 130767777, ACOS5 (130772031), 130772599, 130789938, 130790973, 130795981.
5) p-Coumaroyl-CoA <=> 4-Hydroxycinnamyl aldehyde. 4-Hydroxycinnamyl aldehyde + CoA + NADP+ <=> p-Coumaroyl-CoA + NADPH + H+ (R01615, EC 1.2.1.44). Catalysed by cinnamoyl-CoA reductase: 130767380.
6) 4-Hydroxycinnamyl aldehyde <=> 4-Coumaryl alcohol. 4-Hydroxycinnamyl aldehyde + NADPH + H+ <=> 4-Coumaryl alcohol + NADP+ (R07437, EC 1.1.1.195). Catalysed by cinnamyl-alcohol dehydrogenase: 130754869, 130775784, 130778822, 130780084, 130782304, 130788129, 130792920; cinnamyl-alcohol dehydrogenase: 130767924, 130771117.
7) From the product of step 4: p-Coumaroyl-CoA <=> 4-Coumaroylshikimate. p-Coumaroyl-CoA + Shikimate <=> CoA + 4-Coumaroylshikimate (R02416, EC 2.3.1.133). Catalysed by shikimate O-hydroxycinnamoyltransferase: 130750166, 130758162, 130767315, 130771231, 130773001, 130773004, 130773011, 130773013, 130773014, 130773015, 130773041, 130773042, 130775532, 130777225, 130782149, SHT (130783465), 130788394, 130788395, 130788402, 130789768, 130790612, 130790650, 130790710, 130790722, 130790755, 130790790, 130790956, 130790957, 130791428, 130791515, 130791516.
8) 4-Coumaroylshikimate <=> 5-O-Caffeoylshikimic acid. 4-Coumaroylshikimate + [Reduced NADPH---hemoprotein reductase] + Oxygen <=> 5-O-Caffeoylshikimic acid + [Oxidized NADPH---hemoprotein reductase] + H2O (R06582, EC 1.14.14.96). Catalysed by 5-O-(4-coumaroyl)-D-quinate 3'-monooxygenase: 130755199, 130777412, 130786255.
9) 5-O-Caffeoylshikimic acid <=> Caffeoyl-CoA. 5-O-Caffeoylshikimic acid + CoA <=> Caffeoyl-CoA + Shikimate (R07433, EC 2.3.1.133). Catalysed by shikimate O-hydroxycinnamoyltransferase: 130750166, 130758162, 130767315, 130771231, 130773001, 130773004, 130773011, 130773013, 130773014, 130773015, 130773041, 130773042, 130775532, 130777225, 130782149, SHT, 130788394, 130788395, 130788402, 130789768, 130790612, 130790650, 130790710, 130790722, 130790755, 130790790, 130790956, 130790957, 130791428, 130791515, 130791516.
10) Caffeoyl-CoA <=> Feruloyl-CoA. S-Adenosyl-L-methionine + Caffeoyl-CoA <=> S-Adenosyl-L-homocysteine + Feruloyl-CoA (R01942, EC 2.1.1.104). Catalysed by caffeoyl-CoA O-methyltransferase: 130757131, 130768292, 130780878, CCOAOMT1 (130786218), 130788783.
11) Feruloyl-CoA <=> Coniferyl aldehyde. Coniferyl aldehyde + CoA + NADP+ <=> Feruloyl-CoA + NADPH + H+ (R02193, EC 1.2.1.44). Catalysed by cinnamoyl-CoA reductase: 130767380.
12) Coniferyl aldehyde <=> Coniferyl alcohol. Coniferyl alcohol + NADP+ <=> Coniferyl aldehyde + NADPH + H+ (R02593, EC 1.1.1.195). Catalysed by cinnamyl-alcohol dehydrogenase: 130754869, 130775784, 130778822, 130780084, 130782304, 130788129, 130792920; cinnamyl-alcohol dehydrogenase: 130767924, 130771117.
13) From the product of step 11: Coniferyl aldehyde <=> 5-Hydroxyconiferaldehyde. Coniferyl aldehyde + NADPH + H+ + Oxygen <=> 5-Hydroxyconiferaldehyde + NADP+ + H2O (R06572, EC 1.14.13.-). Catalysed by ferulate-5-hydroxylase: 130758440, 130777602, 130784639.
14) 5-Hydroxyconiferaldehyde <=> Sinapoyl aldehyde. 5-Hydroxyconiferaldehyde + S-Adenosyl-L-methionine <=> Sinapoyl aldehyde + S-Adenosyl-L-homocysteine (R06576, EC 2.1.1.68). Catalysed by caffeic acid 3-O-methyltransferase / acetylserotonin O-methyltransferase / flavone 3'-O-methyltransferase: 130752610, 130757246, 130760883, 130766806, 130766817, 130766826, 130790222, 130791401, 130793849.
15) Sinapoyl aldehyde <=> Sinapyl alcohol. Sinapyl alcohol + NADP+ <=> Sinapoyl aldehyde + NADPH + H+ (R03918, EC 1.1.1.195). Catalysed by cinnamyl-alcohol dehydrogenase: 130754869, 130775784, 130778822, 130780084, 130782304, 130788129, 130792920; cinnamyl-alcohol dehydrogenase: 130767924, 130771117.

[Tocopherol/tocotorienol biosynthesis, homogentisate + phytyl/geranylgeranyl-PP => tocopherol/tocotorienol (module M00112, complete in this genome)]
1) Phytyl diphosphate + Homogentisate <=> 2-Methyl-6-phytylquinol. Phytyl diphosphate + Homogentisate <=> 2-Methyl-6-phytylquinol + Diphosphate + CO2 (R07500, EC 2.5.1.115). Catalysed by homogentisate phytyltransferase / homogentisate geranylgeranyltransferase: 130782576, 130785294, 130793522.
2) 2-Methyl-6-phytylquinol <=> 2,3-Dimethyl-5-phytylquinol. 2-Methyl-6-phytylquinol + S-Adenosyl-L-methionine <=> 2,3-Dimethyl-5-phytylquinol + S-Adenosyl-L-homocysteine (R07501, EC 2.1.1.295). Catalysed by MPBQ/MSBQ methyltransferase: APG1 (130750913).
3) 2,3-Dimethyl-5-phytylquinol <=> gamma-Tocopherol (R07502, EC 5.5.1.24). Catalysed by tocopherol cyclase: VTE1 (130757223).
4) gamma-Tocopherol <=> alpha-Tocopherol. S-Adenosyl-L-methionine + gamma-Tocopherol <=> S-Adenosyl-L-homocysteine + alpha-Tocopherol (R07236, EC 2.1.1.95). Catalysed by tocopherol O-methyltransferase: 130767209, 130789869.
5) From the product of step 1: 2-Methyl-6-phytylquinol <=> delta-Tocopherol (R07503, EC 5.5.1.24). Catalysed by tocopherol cyclase: VTE1.
6) delta-Tocopherol <=> beta-Tocopherol. delta-Tocopherol + S-Adenosyl-L-methionine <=> beta-Tocopherol + S-Adenosyl-L-homocysteine (R07504, EC 2.1.1.95). Catalysed by tocopherol O-methyltransferase: 130767209, 130789869.
7) From the substrate of step 1: Geranylgeranyl diphosphate + Homogentisate <=> 6-Geranylgeranyl-2-methylbenzene-1,4-diol. Geranylgeranyl diphosphate + Homogentisate <=> Diphosphate + 6-Geranylgeranyl-2-methylbenzene-1,4-diol + CO2 (R10708, EC 2.5.1.116). Catalysed by homogentisate phytyltransferase / homogentisate geranylgeranyltransferase: 130782576, 130785294, 130793522.
8) 6-Geranylgeranyl-2-methylbenzene-1,4-diol <=> 6-Geranylgeranyl-2,3-dimethylbenzene-1,4-diol. S-Adenosyl-L-methionine + 6-Geranylgeranyl-2-methylbenzene-1,4-diol <=> S-Adenosyl-L-homocysteine + 6-Geranylgeranyl-2,3-dimethylbenzene-1,4-diol (R10710, EC 2.1.1.295). Catalysed by MPBQ/MSBQ methyltransferase: APG1.
9) 6-Geranylgeranyl-2,3-dimethylbenzene-1,4-diol <=> gamma-Tocotrienol. gamma-Tocotrienol <=> 6-Geranylgeranyl-2,3-dimethylbenzene-1,4-diol (R10624, EC 5.5.1.24). Catalysed by tocopherol cyclase: VTE1.
10) gamma-Tocotrienol <=> alpha-Tocotrienol. S-Adenosyl-L-methionine + gamma-Tocotrienol <=> S-Adenosyl-L-homocysteine + alpha-Tocotrienol (R10491, EC 2.1.1.95). Catalysed by tocopherol O-methyltransferase: 130767209, 130789869.
11) From the product of step 7: 6-Geranylgeranyl-2-methylbenzene-1,4-diol <=> delta-Tocotrienol. delta-Tocotrienol <=> 6-Geranylgeranyl-2-methylbenzene-1,4-diol (R10623, EC 5.5.1.24). Catalysed by tocopherol cyclase: VTE1.
12) delta-Tocotrienol <=> beta-Tocotrienol. S-Adenosyl-L-methionine + delta-Tocotrienol <=> S-Adenosyl-L-homocysteine + beta-Tocotrienol (R10492, EC 2.1.1.95). Catalysed by tocopherol O-methyltransferase: 130767209, 130789869.

[Lycopene biosynthesis, geranylgeranyl-PP => lycopene (module M00097, complete in this genome)]
1) Geranylgeranyl diphosphate <=> Prephytoene diphosphate. 2 Geranylgeranyl diphosphate <=> Diphosphate + Prephytoene diphosphate (R02065, EC 2.5.1.32). Catalysed by 15-cis-phytoene synthase: 130770791, 130777648, 130777737, 130793841, 130794837.
2) Prephytoene diphosphate <=> 15-cis-Phytoene. Prephytoene diphosphate <=> Diphosphate + 15-cis-Phytoene (R04218, EC 2.5.1.32). Catalysed by 15-cis-phytoene synthase: 130770791, 130777648, 130777737, 130793841, 130794837.
3) 15-cis-Phytoene <=> 15,9'-dicis-Phytofluene. 15-cis-Phytoene + Plastoquinone <=> 15,9'-dicis-Phytofluene + Plastoquinol (R09653, EC 1.3.5.5). Catalysed by 15-cis-phytoene desaturase: PDS3 (130762645).
4) 15,9'-dicis-Phytofluene <=> 9,15,9'-tricis-zeta-Carotene. 15,9'-dicis-Phytofluene + Plastoquinone <=> 9,15,9'-tricis-zeta-Carotene + Plastoquinol (R09654, EC 1.3.5.5). Catalysed by 15-cis-phytoene desaturase: PDS3.
5) 9,15,9'-tricis-zeta-Carotene <=> 9,9'-dicis-zeta-Carotene (R09655, EC 5.2.1.12). Catalysed by zeta-carotene isomerase: 130767200.
6) 9,9'-dicis-zeta-Carotene <=> 7,9,9'-tricis-Neurosporene. 9,9'-dicis-zeta-Carotene + Quinone <=> 7,9,9'-tricis-Neurosporene + Hydroquinone (R09656, EC 1.3.5.6). Catalysed by zeta-carotene desaturase: 130783708, 130795367.
7) 7,9,9'-tricis-Neurosporene <=> 7,9,7',9'-tetracis-Lycopene. 7,9,9'-tricis-Neurosporene + Quinone <=> 7,9,7',9'-tetracis-Lycopene + Hydroquinone (R09658, EC 1.3.5.6). Catalysed by zeta-carotene desaturase: 130783708, 130795367.
8) 7,9,7',9'-tetracis-Lycopene <=> Lycopene (R07512, EC 5.2.1.13). Catalysed by prolycopene isomerase: CRTISO (130789091).
9) From the product of step 2: 15-cis-Phytoene <=> all-trans-Phytofluene. Reaction R09692. No gene is listed for this step.
10) all-trans-Phytofluene <=> all-trans-zeta-Carotene. all-trans-Phytofluene + Acceptor <=> all-trans-zeta-Carotene + Reduced acceptor (R04787, EC 1.3.5.5). Catalysed by 15-cis-phytoene desaturase: PDS3.
11) all-trans-zeta-Carotene <=> all-trans-Neurosporene. all-trans-zeta-Carotene + Reduced acceptor + Oxygen <=> all-trans-Neurosporene + 2 H2O + Acceptor (R04798, EC 1.3.5.6). Catalysed by zeta-carotene desaturase: 130783708, 130795367.
12) all-trans-Neurosporene <=> Lycopene. all-trans-Neurosporene + Reduced acceptor + Oxygen <=> Lycopene + Acceptor + 2 H2O (R04800, EC 1.3.5.6). Catalysed by zeta-carotene desaturase: 130783708, 130795367.

[Photorespiration (module M00532, complete in this genome)]
1) D-Ribulose 1,5-bisphosphate <=> 2-Phosphoglycolate + 3-Phospho-D-glycerate. D-Ribulose 1,5-bisphosphate + Oxygen <=> 3-Phospho-D-glycerate + 2-Phosphoglycolate (R03140, EC 4.1.1.39). Catalysed by ribulose-bisphosphate carboxylase large chain: 130783176, rbcL (32956812); ribulose-bisphosphate carboxylase small chain: 130764944, 130780996, 130785090, 130791263.
2) 2-Phosphoglycolate <=> Glycolate. 2-Phosphoglycolate + H2O <=> Glycolate + Orthophosphate (R01334, EC 3.1.3.18). Catalysed by phosphoglycolate phosphatase: 130760228, 130764409, PGLP2 (130765552).
3) Glycolate + Oxygen <=> Glyoxylate + Hydrogen peroxide (R00475, EC 1.1.3.15). Catalysed by (S)-2-hydroxy-acid oxidase: 130755138, 130763166, 130778998, 130788537, 130788538, 130788539, 130790140.
4) Hydrogen peroxide <=> Oxygen. 2 Hydrogen peroxide <=> Oxygen + 2 H2O (R00009, EC 1.11.1.6). Catalysed by catalase: 130758099, 130758905, 130776004, 130776006, 130776007, 130778112, 130787851.
5) From the product of step 3: Glyoxylate + L-Glutamate <=> 2-Oxoglutarate + Glycine. Glycine + 2-Oxoglutarate <=> Glyoxylate + L-Glutamate (R00372, EC 2.6.1.4, 2.6.1.44). Catalysed by alanine-glyoxylate transaminase / (R)-3-amino-2-methylpropionate-pyruvate transaminase: 130762360, 130764674, 130773620, AGT2 (130776824); alanine-glyoxylate transaminase / serine-glyoxylate transaminase / serine-pyruvate transaminase: 130767840, 130770324, 130770838; glutamate--glyoxylate aminotransferase: 130780085, 130781614.
Alternative to step 5: Glyoxylate => Glycine. L-Alanine + Glyoxylate <=> Pyruvate + Glycine (R00369, EC 2.6.1.44). Catalysed by alanine-glyoxylate transaminase / (R)-3-amino-2-methylpropionate-pyruvate transaminase: 130762360, 130764674, 130773620, AGT2; alanine-glyoxylate transaminase / serine-glyoxylate transaminase / serine-pyruvate transaminase: 130767840, 130770324, 130770838; glutamate--glyoxylate aminotransferase: 130780085, 130781614.
6) Glycine <=> L-Serine. 5,10-Methylenetetrahydrofolate + Glycine + H2O <=> Tetrahydrofolate + L-Serine (R00945, EC 2.1.2.1). Catalysed by glycine hydroxymethyltransferase: 130755645, 130756195, 130765017, 130766197, 130768711, 130778268, 130779715, 130783889, 130785390, 130786678, 130788406.
7) L-Serine + Glyoxylate <=> Hydroxypyruvate + Glycine (R00588, EC 2.6.1.45). Catalysed by alanine-glyoxylate transaminase / serine-glyoxylate transaminase / serine-pyruvate transaminase: 130767840, 130770324, 130770838.
8) Hydroxypyruvate <=> D-Glycerate. D-Glycerate + NAD+ <=> Hydroxypyruvate + NADH + H+ (R01388, EC 1.1.1.29, 1.1.1.81). Catalysed by glycerate dehydrogenase: HPR (130794062); glyoxylate/hydroxypyruvate reductase: 130753103, 130790442. Alternatively: D-Glycerate + NADP+ <=> Hydroxypyruvate + NADPH + H+ (R01392, EC 1.1.1.79, 1.1.1.81). Catalysed by glyoxylate/hydroxypyruvate reductase: 130753103, 130790442; glyoxylate/succinic semialdehyde reductase: 130762447, 130792148.
9) D-Glycerate <=> 3-Phospho-D-glycerate. ATP + D-Glycerate <=> ADP + 3-Phospho-D-glycerate (R01514, EC 2.7.1.31). Catalysed by D-glycerate 3-kinase: 130754160.
10) From the product of step 7: Glycine <=> Ammonia. Glycine + Tetrahydrofolate + NAD+ <=> 5,10-Methylenetetrahydrofolate + Ammonia + CO2 + NADH + H+ (R01221, EC 1.4.1.27). Catalysed by glycine cleavage system P protein (glycine dehydrogenase): 130765499, 130765873, 130765924, 130767627, 130767708; dihydrolipoyl dehydrogenase: 130754324, 130757768, 130763639, 130771344, 130781547, 130786035; glycine cleavage system T protein (aminomethyltransferase): 130783899; glycine cleavage system H protein: 130765586, 130767220, 130792912.

[Valine/isoleucine biosynthesis, pyruvate => valine / 2-oxobutanoate => isoleucine (module M00019, complete in this genome)]
1) Pyruvate <=> (S)-2-Acetolactate. (S)-2-Acetolactate + CO2 <=> 2 Pyruvate (R00226, EC 2.2.1.6). Catalysed by acetolactate synthase I/II/III large subunit: 130750645, 130767941; acetolactate synthase I/III small subunit: 130764068, 130777096.
2) (S)-2-Acetolactate <=> 3-Hydroxy-3-methyl-2-oxobutanoic acid (R05071, EC 1.1.1.86). Catalysed by ketol-acid reductoisomerase: 130751317, 130751987, 130788877.
3) 3-Hydroxy-3-methyl-2-oxobutanoic acid <=> (R)-2,3-Dihydroxy-3-methylbutanoate. (R)-2,3-Dihydroxy-3-methylbutanoate + NADP+ <=> 3-Hydroxy-3-methyl-2-oxobutanoic acid + NADPH + H+ (R04440, EC 1.1.1.86). Catalysed by ketol-acid reductoisomerase: 130751317, 130751987, 130788877.
Alternative to steps 2-3: (S)-2-Acetolactate => (R)-2,3-Dihydroxy-3-methylbutanoate. (R)-2,3-Dihydroxy-3-methylbutanoate + NADP+ <=> (S)-2-Acetolactate + NADPH + H+ (R04439, EC 1.1.1.86). Catalysed by ketol-acid reductoisomerase: 130751317, 130751987, 130788877.
4) (R)-2,3-Dihydroxy-3-methylbutanoate <=> 3-Methyl-2-oxobutanoic acid. (R)-2,3-Dihydroxy-3-methylbutanoate <=> 3-Methyl-2-oxobutanoic acid + H2O (R04441, EC 4.2.1.9). Catalysed by dihydroxy-acid dehydratase: 130775725, 130782356, 130783719.
5) 3-Methyl-2-oxobutanoic acid <=> L-Valine. L-Valine + 2-Oxoglutarate <=> 3-Methyl-2-oxobutanoic acid + L-Glutamate (R01214, EC 2.6.1.42). Catalysed by branched-chain amino acid aminotransferase: 130769402, 130776142, 130777351, 130777352.
6) New starting compound: 2-Oxobutanoate <=> (S)-2-Aceto-2-hydroxybutanoate. Pyruvate + 2-Oxobutanoate <=> (S)-2-Aceto-2-hydroxybutanoate + CO2 (R08648, EC 2.2.1.6). Catalysed by acetolactate synthase I/II/III large subunit: 130750645, 130767941; acetolactate synthase I/III small subunit: 130764068, 130777096.
7) (S)-2-Aceto-2-hydroxybutanoate <=> (R)-3-Hydroxy-3-methyl-2-oxopentanoate (R05069, EC 1.1.1.86). Catalysed by ketol-acid reductoisomerase: 130751317, 130751987, 130788877.
8) (R)-3-Hydroxy-3-methyl-2-oxopentanoate <=> (R)-2,3-Dihydroxy-3-methylpentanoate. (R)-2,3-Dihydroxy-3-methylpentanoate + NADP+ <=> (R)-3-Hydroxy-3-methyl-2-oxopentanoate + NADPH + H+ (R05068, EC 1.1.1.86). Catalysed by ketol-acid reductoisomerase: 130751317, 130751987, 130788877.
9) (R)-2,3-Dihydroxy-3-methylpentanoate <=> (S)-3-Methyl-2-oxopentanoic acid. (R)-2,3-Dihydroxy-3-methylpentanoate <=> (S)-3-Methyl-2-oxopentanoic acid + H2O (R05070, EC 4.2.1.9). Catalysed by dihydroxy-acid dehydratase: 130775725, 130782356, 130783719.
10) (S)-3-Methyl-2-oxopentanoic acid <=> L-Isoleucine. L-Isoleucine + 2-Oxoglutarate <=> (S)-3-Methyl-2-oxopentanoic acid + L-Glutamate (R02199, EC 2.6.1.42). Catalysed by branched-chain amino acid aminotransferase: 130769402, 130776142, 130777351, 130777352.

[Histidine biosynthesis, PRPP => histidine (module M00026, complete in this genome)]
1) 5-Phospho-alpha-D-ribose 1-diphosphate <=> 1-(5-Phospho-D-ribosyl)-ATP. 1-(5-Phospho-D-ribosyl)-ATP + Diphosphate <=> ATP + 5-Phospho-alpha-D-ribose 1-diphosphate (R01071, EC 2.4.2.17). Catalysed by ATP phosphoribosyltransferase: 130754770, 130780140.
2) 1-(5-Phospho-D-ribosyl)-ATP <=> Phosphoribosyl-AMP. 1-(5-Phospho-D-ribosyl)-ATP + H2O <=> Phosphoribosyl-AMP + Diphosphate (R04035, EC 3.6.1.31). Catalysed by phosphoribosyl-AMP cyclohydrolase / phosphoribosyl-ATP pyrophosphohydrolase: 130755472, 130775212.
3) Phosphoribosyl-AMP <=> 5-(5-Phospho-D-ribosylaminoformimino)-1-(5-phosphoribosyl)-imidazole-4-carboxamide. Phosphoribosyl-AMP + H2O <=> 5-(5-Phospho-D-ribosylaminoformimino)-1-(5-phosphoribosyl)-imidazole-4-carboxamide (R04037, EC 3.5.4.19). Catalysed by phosphoribosyl-AMP cyclohydrolase / phosphoribosyl-ATP pyrophosphohydrolase: 130755472, 130775212.
4) 5-(5-Phospho-D-ribosylaminoformimino)-1-(5-phosphoribosyl)-imidazole-4-carboxamide <=> N-(5'-Phospho-D-1'-ribulosylformimino)-5-amino-1-(5''-phospho-D-ribosyl)-4-imidazolecarboxamide (R04640, EC 5.3.1.16). Catalysed by phosphoribosylformimino-5-aminoimidazole carboxamide ribotide isomerase: APG10 (130788963), 130790340.
5) N-(5'-Phospho-D-1'-ribulosylformimino)-5-amino-1-(5''-phospho-D-ribosyl)-4-imidazolecarboxamide <=> D-erythro-1-(Imidazol-4-yl)glycerol 3-phosphate. N-(5'-Phospho-D-1'-ribulosylformimino)-5-amino-1-(5''-phospho-D-ribosyl)-4-imidazolecarboxamide + L-Glutamine <=> D-erythro-1-(Imidazol-4-yl)glycerol 3-phosphate + 1-(5'-Phosphoribosyl)-5-amino-4-imidazolecarboxamide + L-Glutamate (R04558, EC 4.3.2.10). Catalysed by imidazole glycerol-phosphate synthase: 130755936, 130762980.
6) D-erythro-1-(Imidazol-4-yl)glycerol 3-phosphate <=> 3-(Imidazol-4-yl)-2-oxopropyl phosphate. D-erythro-1-(Imidazol-4-yl)glycerol 3-phosphate <=> 3-(Imidazol-4-yl)-2-oxopropyl phosphate + H2O (R03457, EC 4.2.1.19). Catalysed by imidazoleglycerol-phosphate dehydratase: 130771336.
7) 3-(Imidazol-4-yl)-2-oxopropyl phosphate <=> L-Histidinol phosphate. L-Histidinol phosphate + 2-Oxoglutarate <=> 3-(Imidazol-4-yl)-2-oxopropyl phosphate + L-Glutamate (R03243, EC 2.6.1.9). Catalysed by histidinol-phosphate aminotransferase: 130765809.
8) L-Histidinol phosphate <=> L-Histidinol. L-Histidinol phosphate + H2O <=> L-Histidinol + Orthophosphate (R03013, EC 3.1.3.15). Catalysed by inositol-phosphate phosphatase / L-galactose 1-phosphate phosphatase / histidinol-phosphatase: IMPL2 (130779094).
9) L-Histidinol <=> L-Histidinal. L-Histidinol + NAD+ <=> L-Histidinal + NADH + H+ (R03012, EC 1.1.1.23). Catalysed by histidinol dehydrogenase: 130753868, 130764079.
10) L-Histidinal <=> L-Histidine. L-Histidinal + H2O + NAD+ <=> L-Histidine + NADH + H+ (R01163, EC 1.1.1.23). Catalysed by histidinol dehydrogenase: 130753868, 130764079.

[Heme biosynthesis, plants and bacteria, glutamate => heme (module M00121, complete in this genome)]
1) L-Glutamate <=> L-Glutamyl-tRNA(Glu). tRNA(Glu) + L-Glutamate + ATP <=> L-Glutamyl-tRNA(Glu) + Diphosphate + AMP (R05578, EC 6.1.1.17). Catalysed by glutamyl-tRNA synthetase: 130750423, 130779977, 130785268, 130792264.
2) L-Glutamyl-tRNA(Glu) <=> (S)-4-Amino-5-oxopentanoate. L-Glutamyl-tRNA(Glu) + NADPH + H+ <=> (S)-4-Amino-5-oxopentanoate + tRNA(Glu) + NADP+ (R04109, EC 1.2.1.70). Catalysed by glutamyl-tRNA reductase: 130757830, 130788644.
3) (S)-4-Amino-5-oxopentanoate <=> 5-Aminolevulinate. 5-Aminolevulinate <=> (S)-4-Amino-5-oxopentanoate (R02272, EC 5.4.3.8). Catalysed by glutamate-1-semialdehyde 2,1-aminomutase: 130755730, 130761575, 130766876, 130774723.
4) 5-Aminolevulinate <=> Porphobilinogen. 2 5-Aminolevulinate <=> Porphobilinogen + 2 H2O (R00036, EC 4.2.1.24). Catalysed by porphobilinogen synthase: 130772847, 130786496.
5) Porphobilinogen <=> Hydroxymethylbilane. 4 Porphobilinogen + H2O <=> Hydroxymethylbilane + 4 Ammonia (R00084, EC 2.5.1.61). Catalysed by hydroxymethylbilane synthase: 130751211, 130771444.
6) Hydroxymethylbilane <=> Uroporphyrinogen III. Hydroxymethylbilane <=> Uroporphyrinogen III + H2O (R03165, EC 4.2.1.75). Catalysed by uroporphyrinogen-III synthase: 130759165.
7) Uroporphyrinogen III <=> Coproporphyrinogen III. Uroporphyrinogen III <=> Coproporphyrinogen III + 4 CO2 (R03197, EC 4.1.1.37). Catalysed by uroporphyrinogen decarboxylase: HEME1 (130752099), 130762713, 130789515, 130792335.
8) Coproporphyrinogen III <=> Protoporphyrinogen IX. Coproporphyrinogen III + Oxygen <=> Protoporphyrinogen IX + 2 CO2 + 2 H2O (R03220, EC 1.3.3.3). Catalysed by coproporphyrinogen III oxidase: 130793413.
9) Protoporphyrinogen IX <=> Protoporphyrin. Protoporphyrinogen IX + 3 Oxygen <=> Protoporphyrin + 3 Hydrogen peroxide (R03222, EC 1.3.3.4). Catalysed by protoporphyrinogen/coproporphyrinogen III oxidase: PPOX (130751717), 130769034, 130769634, 130776879.
10) Protoporphyrin <=> Heme. Protoporphyrin + Fe2+ <=> Heme + 2 H+ (R00310, EC 4.98.1.1). Catalysed by protoporphyrin/coproporphyrin ferrochelatase: 130756322, 130766318, 130769148.

[Phylloquinone biosynthesis, chorismate (+ phytyl-PP) => phylloquinol (module M00932, complete in this genome)]
1) Chorismate <=> Isochorismate (R01717, EC 5.4.4.2). Catalysed by menaquinone-specific isochorismate synthase: ICS2 (130762820); isochorismate synthase / 2-succinyl-5-enolpyruvyl-6-hydroxy-3-cyclohexene-1-carboxylate synthase / 2-succinyl-6-hydroxy-2,4-cyclohexadiene-1-carboxylate synthase / o-succinylbenzoate synthase: PHYLLO (130765786).
